A KEGG organism pathway
Organism: Aerosticca soli (Prokaryotes > Bacteria > other Gammaproteobacteria > Aerosticca)
The steps and any description are KEGG's general ones. This genome's genes are matched to them by orthology.
Only part of this genome's gene assignments is listed here.

Reaction sequence 1:
1. IMP => Xanthosine 5'-phosphate. IMP + NAD+ + H2O <=> Xanthosine 5'-phosphate + NADH + H+ (R01130, EC 1.1.1.205). Catalysed by IMP dehydrogenase: ALSL_1520.
2. Xanthosine 5'-phosphate => GMP. ATP + Xanthosine 5'-phosphate + Ammonia <=> AMP + Diphosphate + GMP (R01230, EC 6.3.5.2). Catalysed by GMP synthase (glutamine-hydrolysing): ALSL_0091, ALSL_1519. Alternatively: ATP + Xanthosine 5'-phosphate + L-Glutamine + H2O <=> AMP + Diphosphate + GMP + L-Glutamate (R01231, EC 6.3.5.2). Catalysed by GMP synthase (glutamine-hydrolysing): ALSL_0091, ALSL_1519.
3. GMP <=> GDP. ATP + GMP <=> ADP + GDP (R00332, EC 2.7.4.8). Catalysed by guanylate kinase: ALSL_0646.
4. GDP <=> GTP. ATP + GDP <=> ADP + GTP (R00330, EC 2.7.4.6). Catalysed by nucleoside-diphosphate kinase: ALSL_1530.

Reaction sequence 2:
1. UMP <=> UDP. ATP + UMP <=> ADP + UDP (R00158, EC 2.7.4.22). Catalysed by uridylate kinase: ALSL_1072.
2. UDP <=> UTP. ATP + UDP <=> ADP + UTP (R00156, EC 2.7.4.6). Catalysed by nucleoside-diphosphate kinase: ALSL_1530.
3. UTP => CTP. ATP + UTP + Ammonia <=> ADP + Orthophosphate + CTP (R00571, EC 6.3.4.2). Catalysed by CTP synthase: ALSL_1877. Alternatively: ATP + UTP + L-Glutamine + H2O <=> ADP + Orthophosphate + CTP + L-Glutamate (R00573, EC 6.3.4.2). Catalysed by CTP synthase: ALSL_1877.
4. CTP <=> CDP. ATP + CDP <=> ADP + CTP (R00570, EC 2.7.4.6). Catalysed by nucleoside-diphosphate kinase: ALSL_1530.

Reaction sequence 3:
1. IMP => N6-(1,2-Dicarboxyethyl)-AMP. GTP + IMP + L-Aspartate <=> GDP + Orthophosphate + N6-(1,2-Dicarboxyethyl)-AMP (R01135, EC 6.3.4.4). Catalysed by adenylosuccinate synthase: ALSL_1995.
2. N6-(1,2-Dicarboxyethyl)-AMP => AMP. N6-(1,2-Dicarboxyethyl)-AMP <=> Fumarate + AMP (R01083, EC 4.3.2.2). Catalysed by adenylosuccinate lyase: ALSL_0641.
3. AMP <=> ADP. ATP + AMP <=> 2 ADP (R00127, EC 2.7.4.3). Catalysed by adenylate kinase: ALSL_2102.
4. ADP <=> ATP. ATP + NDP <=> ADP + Nucleoside triphosphate (R00331, EC 2.7.4.6). Catalysed by nucleoside-diphosphate kinase: ALSL_1530.

Reaction sequence 4:
1. ADP => dADP. dADP + Thioredoxin disulfide + H2O <=> Thioredoxin + ADP (R02017, EC 1.17.4.1). Catalysed by ribonucleoside-diphosphate reductase alpha chain: ALSL_2216.
2. dADP <=> dATP. ATP + dADP <=> ADP + dATP (R01137, EC 2.7.4.6). Catalysed by nucleoside-diphosphate kinase: ALSL_1530.
3. New starting compound: GDP => dGDP. dGDP + Thioredoxin disulfide + H2O <=> GDP + Thioredoxin (R02019, EC 1.17.4.1). Catalysed by ribonucleoside-diphosphate reductase alpha chain: ALSL_2216.
4. dGDP <=> dGTP. ATP + dGDP <=> ADP + dGTP (R01857, EC 2.7.4.6). Catalysed by nucleoside-diphosphate kinase: ALSL_1530.
5. New starting compound: CDP => dCDP. dCDP + Thioredoxin disulfide + H2O <=> Thioredoxin + CDP (R02024, EC 1.17.4.1). Catalysed by ribonucleoside-diphosphate reductase alpha chain: ALSL_2216.
6. dCDP <=> dCTP. ATP + dCDP <=> ADP + dCTP (R02326, EC 2.7.4.6). Catalysed by nucleoside-diphosphate kinase: ALSL_1530.
7. New starting compound: UDP <=> dUDP. dUDP + Thioredoxin disulfide + H2O <=> Thioredoxin + UDP (R02018, EC 1.17.4.1). Catalysed by ribonucleoside-diphosphate reductase alpha chain: ALSL_2216.
8. dUDP <=> dUTP. ATP + dUDP <=> ADP + dUTP (R02331, EC 2.7.4.6). Catalysed by nucleoside-diphosphate kinase: ALSL_1530.

Reaction sequence 5:
1. UDP <=> dUDP. Reaction R02018 (ALSL_2216), as in step 7 of reaction sequence 4.
2. dUDP <=> dUTP. Reaction R02331 (ALSL_1530), as in step 8 of reaction sequence 4.
3. dUTP => dUMP. dUTP + H2O <=> dUMP + Diphosphate (R02100, EC 3.6.1.23). Catalysed by dUTP diphosphatase: ALSL_0069.
4. dUMP => dTMP. dUMP + 5,10-Methylenetetrahydrofolate <=> Dihydrofolate + dTMP (R02101, EC 2.1.1.45). Catalysed by thymidylate synthase: ALSL_2151.
5. dTMP => dTDP. ATP + dTMP <=> ADP + dTDP (R02094, EC 2.7.4.9). Catalysed by dTMP kinase: ALSL_1575.
6. dTDP <=> dTTP. ATP + dTDP <=> ADP + dTTP (R02093, EC 2.7.4.6). Catalysed by nucleoside-diphosphate kinase: ALSL_1530.

Further reactions:
* IMP => Inosine. IMP + H2O <=> Inosine + Orthophosphate (R01126, EC 3.1.3.5). Catalysed by 5'-nucleotidase: ALSL_1592; 5'/3'-nucleotidase: ALSL_1986.
* AMP => Adenosine. AMP + H2O <=> Adenosine + Orthophosphate (R00183, EC 3.1.3.5). Catalysed by 5'-nucleotidase: ALSL_1592; 5'/3'-nucleotidase: ALSL_1986.
* GMP => Guanosine. GMP + H2O <=> Guanosine + Orthophosphate (R01227, EC 3.1.3.5). Catalysed by 5'-nucleotidase: ALSL_1592; 5'/3'-nucleotidase: ALSL_1986.
* AMP => Adenine. AMP + H2O <=> Adenine + D-Ribose 5-phosphate (R00182, EC 3.2.2.4). Catalysed by pyrimidine/purine-5'-nucleotide nucleosidase: ALSL_1704.
* Adenine <=> AMP. AMP + Diphosphate <=> Adenine + 5-Phospho-alpha-D-ribose 1-diphosphate (R00190, EC 2.4.2.7). Catalysed by adenine phosphoribosyltransferase: ALSL_0269.
* Hypoxanthine => IMP. IMP + Diphosphate <=> Hypoxanthine + 5-Phospho-alpha-D-ribose 1-diphosphate (R01132, EC 2.4.2.8). Catalysed by hypoxanthine phosphoribosyltransferase: ALSL_1162.
* dGMP => Deoxyguanosine. dGMP + H2O <=> Deoxyguanosine + Orthophosphate (R01968, EC 3.1.3.5). Catalysed by 5'-nucleotidase: ALSL_1592; 5'/3'-nucleotidase: ALSL_1986.
* Guanine => GMP. GMP + Diphosphate <=> Guanine + 5-Phospho-alpha-D-ribose 1-diphosphate (R01229, EC 2.4.2.8). Catalysed by hypoxanthine phosphoribosyltransferase: ALSL_1162.
* dGMP <=> dGDP. ATP + dGMP <=> ADP + dGDP (R02090, EC 2.7.4.8). Catalysed by guanylate kinase: ALSL_0646.
* CMP => Cytosine. CMP + H2O <=> Cytosine + D-Ribose 5-phosphate (R00510, EC 3.2.2.10). Catalysed by pyrimidine/purine-5'-nucleotide nucleosidase: ALSL_1704.
* Uracil => UMP. UMP + Diphosphate <=> Uracil + 5-Phospho-alpha-D-ribose 1-diphosphate (R00966, EC 2.4.2.9). Catalysed by uracil phosphoribosyltransferase: ALSL_1484.
* UMP => Uridine. UMP + H2O <=> Uridine + Orthophosphate (R00963, EC 3.1.3.5). Catalysed by 5'-nucleotidase: ALSL_1592; 5'/3'-nucleotidase: ALSL_1986.
* UMP => Uracil. UMP + H2O <=> Uracil + D-Ribose 5-phosphate (R12955, EC 3.2.2.10). Catalysed by pyrimidine/purine-5'-nucleotide nucleosidase: ALSL_1704.
* CMP => Cytidine. CMP + H2O <=> Cytidine + Orthophosphate (R00511, EC 3.1.3.5). Catalysed by 5'-nucleotidase: ALSL_1592; 5'/3'-nucleotidase: ALSL_1986.
* CMP <=> CDP. ATP + CMP <=> ADP + CDP (R00512, EC 2.7.4.25). Catalysed by CMP/dCMP kinase: ALSL_0976.
* Cytidine => Uridine. Cytidine + H2O <=> Uridine + Ammonia (R01878, EC 3.5.4.5). Catalysed by cytidine deaminase: ALSL_0912.
* dUMP => dUDP. ATP + dUMP <=> ADP + dUDP (R02098, EC 2.7.4.9). Catalysed by dTMP kinase: ALSL_1575.
* dUMP => Deoxyuridine. dUMP + H2O <=> Deoxyuridine + Orthophosphate (R02102, EC 3.1.3.5). Catalysed by 5'-nucleotidase: ALSL_1592; 5'/3'-nucleotidase: ALSL_1986.
* Deoxyuridine => dUMP. ATP + Deoxyuridine <=> ADP + dUMP (R02099, EC 2.7.1.21). Catalysed by thymidine kinase: ALSL_0102.
* dCMP => Deoxycytidine. dCMP + H2O <=> Deoxycytidine + Orthophosphate (R01664, EC 3.1.3.5). Catalysed by 5'-nucleotidase: ALSL_1592; 5'/3'-nucleotidase: ALSL_1986.
* dCMP <=> dCDP. ATP + dCMP <=> ADP + dCDP (R01665, EC 2.7.4.25). Catalysed by CMP/dCMP kinase: ALSL_0976.
* Deoxycytidine => Deoxyuridine. Deoxycytidine + H2O <=> Deoxyuridine + Ammonia (R02485, EC 3.5.4.5). Catalysed by cytidine deaminase: ALSL_0912.
* dCTP => dUTP. dCTP + H2O <=> dUTP + Ammonia (R02325, EC 3.5.4.13). Catalysed by dCTP deaminase: ALSL_1606.
* dTMP => Thymidine. dTMP + H2O <=> Thymidine + Orthophosphate (R01569, EC 3.1.3.5). Catalysed by 5'-nucleotidase: ALSL_1592; 5'/3'-nucleotidase: ALSL_1986.
* Thymidine => dTMP. ATP + Thymidine <=> ADP + dTMP (R01567, EC 2.7.1.21). Catalysed by thymidine kinase: ALSL_0102.
* dTMP => Thymine. dTMP + H2O <=> Thymine + 2-Deoxy-D-ribose 1-phosphate (R12956, EC 3.2.2.10). Catalysed by pyrimidine/purine-5'-nucleotide nucleosidase: ALSL_1704.
* dTTP => dTMP. dTTP + H2O <=> dTMP + Diphosphate (R11323, EC 3.6.1.9, 3.6.1.-). Catalysed by nucleoside triphosphate diphosphatase: ALSL_1721; nucleoside triphosphate pyrophosphatase: ALSL_2000.
* Adenosine <=> AMP. ATP + Adenosine <=> ADP + AMP (R00185, EC 2.7.1.20). Catalysed by adenosine kinase: ALSL_0847.
* Xanthine => Xanthosine 5'-phosphate. Xanthosine 5'-phosphate + Diphosphate <=> Xanthine + 5-Phospho-alpha-D-ribose 1-diphosphate (R02142, EC 2.4.2.8). Catalysed by hypoxanthine phosphoribosyltransferase: ALSL_1162.
* Xanthosine 5'-phosphate => Xanthosine. Xanthosine 5'-phosphate + H2O <=> Xanthosine + Orthophosphate (R02719, EC 3.1.3.5). Catalysed by 5'-nucleotidase: ALSL_1592; 5'/3'-nucleotidase: ALSL_1986.
* ATP => AMP. ATP + H2O <=> AMP + Diphosphate (R00087, EC 3.6.1.9). Catalysed by nucleoside triphosphate diphosphatase: ALSL_1721.
* GTP => GMP. GTP + H2O <=> GMP + Diphosphate (R00426, EC 3.6.1.9). Catalysed by nucleoside triphosphate diphosphatase: ALSL_1721.
* UTP => UMP. UTP + H2O <=> UMP + Diphosphate (R00662, EC 3.6.1.9, 3.6.1.-). Catalysed by nucleoside triphosphate diphosphatase: ALSL_1721; nucleoside triphosphate pyrophosphatase: ALSL_2000.
* CTP => CMP. CTP + H2O <=> CMP + Diphosphate (R00515, EC 3.6.1.9, 3.6.1.-). Catalysed by nucleoside triphosphate diphosphatase: ALSL_1721; nucleoside triphosphate pyrophosphatase: ALSL_2000.
* XTP => Xanthosine 5'-phosphate. XTP + H2O <=> Xanthosine 5'-phosphate + Diphosphate (R02720, EC 3.6.1.66). Catalysed by XTP/dITP diphosphohydrolase: ALSL_0643.
* dIDP <=> dITP. ATP + dIDP <=> ADP + dITP (R03530, EC 2.7.4.6). Catalysed by nucleoside-diphosphate kinase: ALSL_1530.
* dITP => 2'-Deoxyinosine 5'-phosphate. dITP + H2O <=> 2'-Deoxyinosine 5'-phosphate + Diphosphate (R03531, EC 3.6.1.66). Catalysed by XTP/dITP diphosphohydrolase: ALSL_0643.
* 2'-Deoxyinosine 5'-phosphate => Deoxyinosine. 2'-Deoxyinosine 5'-phosphate + H2O <=> Deoxyinosine + Orthophosphate (R12958, EC 3.1.3.5). Catalysed by 5'-nucleotidase: ALSL_1592; 5'/3'-nucleotidase: ALSL_1986.
* IDP <=> ITP. ATP + IDP <=> ADP + ITP (R00722, EC 2.7.4.6). Catalysed by nucleoside-diphosphate kinase: ALSL_1530.
* dAMP <=> dADP. ATP + dAMP <=> ADP + dADP (R01547, EC 2.7.4.3). Catalysed by adenylate kinase: ALSL_2102.
* dAMP => Deoxyadenosine. dAMP + H2O <=> Deoxyadenosine + Orthophosphate (R02088, EC 3.1.3.5). Catalysed by 5'-nucleotidase: ALSL_1592; 5'/3'-nucleotidase: ALSL_1986.

The pathway described above: Nucleotide metabolism - Aerosticca soli
KEGG pathway rbd01232
Class: Pathway map

Modules complete in this genome:
* Adenine ribonucleotide biosynthesis, IMP => ADP,ATP (M00049)
* Guanine ribonucleotide biosynthesis, IMP => GDP,GTP (M00050)
* Pyrimidine ribonucleotide biosynthesis, UMP => UDP/UTP,CDP/CTP (M00052)
